Cardiolipin Biosynthesis CL(i-12:0/i-15:0/a-21:0/i-21:0) (SMP0052119, PW053027)

Organism: Homo sapiens
Category: Disease

Summary
Cardiolipin (CL) is an important component of the inner mitochondrial membrane where it constitutes about 20% of the total lipid composition. It is essential for the optimal function of numerous enzymes that are involved in mitochondrial energy metabolism. (Wikipedia) Cardiolipin biosynthesis occurs mainly in the mitochondria, but there also exists an alternative synthesis route for CDP-diacylglycerol that takes place in the endoplasmic reticulum. This second route may supplement this pathway. All membrane-localized enzymes are coloured dark green in the image. First, dihydroxyacetone phosphate (or glycerone phosphate) from glycolysis is used by the cytosolic enzyme glycerol-3-phosphate dehydrogenase [NAD(+)] to synthesize sn-glycerol 3-phosphate. Second, the mitochondrial outer membrane enzyme glycerol-3-phosphate acyltransferase esterifies an acyl-group to the sn-1 position of sn-glycerol 3-phosphate to form 1-acyl-sn-glycerol 3-phosphate (lysophosphatidic acid or LPA). Third, the enzyme 1-acyl-sn-glycerol-3-phosphate acyltransferase converts LPA into phosphatidic acid (PA or 1,2-diacyl-sn-glycerol 3-phosphate) by esterifying an acyl-group to the sn-2 position of the glycerol backbone. PA is then transferred to the inner mitochondrial membrane to continue cardiolipin synthesis. Fourth, magnesium-dependent phosphatidate cytidylyltransferase catalyzes the conversion of PA into CDP-diacylglycerol. Fifth, CDP-diacylglycerol--glycerol-3-phosphate 3-phosphatidyltransferase synthesizes phosphatidylglycerophosphate (PGP). Sixth, phosphatidylglycerophosphatase and protein-tyrosine phosphatase dephosphorylates PGP to form phosphatidylglycerol (PG). Last, cardiolipin synthase catalyzes the synthesis of cardiolipin by transferring a phosphatidyl group from a second CDP-diacylglycerol to PG. It requires a divalent metal cation cofactor. Newly synthesized cardiolipins undergo remodeling, a process carried out by the enzyme tafazzin. A mutated tafazzin gene disrupts this post-synthetic remodeling and causes Barth syndrome (BTHS), an X-linked human disease (PMID: 16973164). BTHS patients seem to lack acyl specificity and consequently, many potential cardiolipin species can exist (PMID: 16226238).

Reactions
1. NADH + Dihydroxyacetone phosphate + Hydrogen Ion => NAD + Glycerol 3-phosphate; enzyme: Glycerol-3-phosphate dehydrogenase [NAD(+)], cytoplasmic (GPD1)
2. Isododecanoyl-CoA + Glycerol 3-phosphate => Coenzyme A + LPA(i-12:0/0:0); enzyme: Glycerol-3-phosphate acyltransferase 1, mitochondrial (GPAM)
3. LPA(i-12:0/0:0) + Isopentadecanoyl-CoA => Coenzyme A + PA(i-12:0/i-15:0); enzyme: 1-acyl-sn-glycerol-3-phosphate acyltransferase epsilon (AGPAT5)
4. Cytidine triphosphate + PA(i-12:0/i-15:0) => Pyrophosphate + CDP-DG(i-12:0/i-15:0); enzyme: Phosphatidate cytidylyltransferase 2 (CDS2); EC 2.7.7.41
5. Glycerol 3-phosphate + CDP-DG(i-12:0/i-15:0) => PGP(i-12:0/i-15:0) + Cytidine monophosphate; enzyme: CDP-diacylglycerol--glycerol-3-phosphate 3-phosphatidyltransferase, mitochondrial (PGS1); EC 2.7.8.5
6. PGP(i-12:0/i-15:0) + Water => PG(i-12:0/i-15:0) + Phosphate; enzyme: Phosphatidylglycerophosphatase and protein-tyrosine phosphatase 1 (PTPMT1)
7. CDP-DG(a-21:0/i-21:0) + PG(i-12:0/i-15:0) => Cytidine monophosphate + CL(i-12:0/i-15:0/a-21:0/i-21:0); enzyme: Cardiolipin synthase (CRLS1)

Linked pathways
Glycolysis via Dihydroxyacetone phosphate

Proteins
Phosphatidate cytidylyltransferase 2 (CDS2, O95674); Cardiolipin synthase (CRLS1, Q9UJA2); CDP-diacylglycerol--glycerol-3-phosphate 3-phosphatidyltransferase, mitochondrial (PGS1, Q32NB8); Glycerol-3-phosphate acyltransferase 1, mitochondrial (GPAM, Q9HCL2); Glycerol-3-phosphate dehydrogenase [NAD(+)], cytoplasmic (GPD1, P21695); Phosphatidylglycerophosphatase and protein-tyrosine phosphatase 1 (PTPMT1, Q8WUK0); 1-acyl-sn-glycerol-3-phosphate acyltransferase epsilon (AGPAT5, Q9NUQ2)

Metabolites
CDP-DG(a-21:0/i-21:0); CDP-DG(i-12:0/i-15:0); CL(i-12:0/i-15:0/a-21:0/i-21:0); Coenzyme A; Cytidine monophosphate; Cytidine triphosphate; Dihydroxyacetone phosphate; Glycerol 3-phosphate; Hydrogen Ion; Isododecanoyl-CoA; Isopentadecanoyl-CoA; LPA(i-12:0/0:0); NAD; NADH; PA(i-12:0/i-15:0); PG(i-12:0/i-15:0); PGP(i-12:0/i-15:0); Phosphate; Pyrophosphate; Water

References
PMID 16678169, PMID 21173190, PMID 22409430, PMID 18238778, PMID 16460752, PMID 24549054, PMID 7772607, PMID 14702039, PMID 17974005